Glyoxylate and dicarboxylate metabolism in Mycoplasma pneumoniae 309
Subsystem of Path2Models BMID000000141213, a genome-scale metabolic model of Mycoplasma pneumoniae 309. It holds 7 reactions and 4 genes.
The model assigns no subsystems; reactions are grouped by the KEGG pathway of their KEGG reaction, so a group may be only a fragment of its pathway. Arrows are two-way because the pipeline did not curate directions.

1. citrate hydro-lyase (cis-aconitate-forming) (MNXR443_i), EC 4.2.1.3, 4.2.1.4
   H2O + cis-aconitate(3-) <=> citrate  (intracellular)

2. acetyl-CoA:oxaloacetate C-acetyltransferase (thioester-hydrolysing) (MNXR1298_i), EC 2.3.3.1, 2.3.3.3, 4.1.3.7
   H2O + acetyl-CoA(4-) + oxaloacetate <=> H(+) + CoA + citrate  (intracellular)

3. 10-Formyltetrahydrofolate amidohydrolase (MNXR2317_i), EC 3.5.1.10
   H2O + 10-formyltetrahydrofolate(2-) <=> H(+) + formate + (6S)-5,6,7,8-tetrahydrofolate  (intracellular)

4. 5,10-Methylenetetrahydrofolate:glycine hydroxymethyltransferase (MNXR2619_i), EC 2.1.2.1
   (6R)-5,10-methylenetetrahydrofolate + H2O + glycine <=> L-serine + (6S)-5,6,7,8-tetrahydrofolate  (intracellular)
   Genes: MPNA5760 or MetaCyc_GJU8_630_MONOMER

5. L-Serine:glyoxylate aminotransferase (MNXR5465_i), EC 2.6.1.45
   L-serine + glyoxylate <=> glycine + 3-hydroxypyruvate  (intracellular)
   Genes: MPNA5760

6. glycine synthase (MNXR2758_i), EC 1.4.4.2, 1.8.1.4, 2.1.2.10
   glycine + (6S)-5,6,7,8-tetrahydrofolate + NAD(+) <=> NADH(2-) + CO(2) + NH4(+) + (6R)-5,10-methylenetetrahydrofolate  (intracellular)
   Genes: MetaCyc_GJU8_420_MONOMER

7. (S)-malate:NAD+ oxidoreductase (MNXR3464_i), EC 1.1.1.299, 1.1.1.37, 1.1.1.38
   H(+) + NADH(2-) + oxaloacetate <=> NAD(+) + (S)-malate  (intracellular)
   Genes: MetaCyc_GJU8_736_MONOMER